AGORA2 Streptococcus pneumoniae GA54644: genome-scale metabolic model of Streptococcus pneumoniae GA54644 (version 2.01)
AGORA2 reconstructs the metabolism of human-associated microbes: drafts from KBase/ModelSEED refined with the DEMETER pipeline (Heinken et al. 2023, PMID 36658342).

The model has 1108 reactions, 958 metabolites and 619 genes. Metabolites by compartment: cytosol 815, extracellular space 143.

Subsystems (reactions, genes):
- Exchange/demand reaction: 157, 107
- Transport, extracellular: 141, 113
- Glycerophospholipid metabolism: 123, 14
- Fatty acid synthesis: 103, 4
- Nucleotide interconversion: 52, 23
- Cell wall biosynthesis: 49, 19
- Glycolysis/gluconeogenesis: 30, 28
- Folate metabolism: 23, 17
- Valine, leucine, and isoleucine metabolism: 22, 12
- Pyrimidine synthesis: 22, 15
- Ubiquinone and other terpenoid-quinone biosynthesis: 21, 1
- Starch and sucrose metabolism: 19, 7
- Peptide metabolism: 18, 2
- Pentose phosphate pathway: 18, 16
- Methionine and cysteine metabolism: 17, 18
- Pyruvate metabolism: 15, 17
- Aminosugar metabolism: 14, 16
- Arginine and proline metabolism: 13, 9
- Vitamin B12 metabolism: 11, 1
- Purine synthesis: 11, 11
- Vitamin B2 metabolism: 11, 9
- Glycine, serine, alanine, and threonine metabolism: 11, 9
- Phenylalanine metabolism: 11, 13
- NAD metabolism: 11, 9
- Galactose metabolism: 10, 12
- CoA synthesis: 9, 8
- Terpenoid backbone biosynthesis: 9, 1
- Thiamine metabolism: 9, 12
- Lysine metabolism: 8, 7
- Alanine and aspartate metabolism: 8, 10
- Tryptophan metabolism: 8, 11
- Plant polysaccharide degradation: 8, 1
- Purine catabolism: 7, 6
- Heme synthesis: 7, 2
- Fructose and mannose metabolism: 7, 7
- Pentose and glucuronate interconversions: 6, 4
- Glutamate metabolism: 6, 5
- Pyrimidine catabolism: 6, 6
- Glutathione metabolism: 5, 3
- Drug metabolism: 5, 3
- Squalene and cholesterol synthesis: 5, 5
- Vitamin B6 metabolism: 4, 5
- Propanoate metabolism: 4, 5
- Nucleotide salvage pathway: 4, 4
- Reactions with no subsystem: 4, 5
- Urea cycle: 4, 2
- Tetrahydrobiopterin metabolism: 3, 2
- Cholesterol metabolism: 3, 2
- Hyaluronan metabolism: 3, 0
- Inositol phosphate metabolism: 3, 1
- Tyrosine metabolism: 3, 5
- Butanoate metabolism: 2, 5
- Fatty acid oxidation: 2, 3
- Citric acid cycle: 2, 0
- Nucleotide sugar metabolism: 2, 2
- Lipopolysaccharide biosynthesis: 2, 2
- tRNA Charging: 2, 1
- ROS detoxification: 2, 2
- Benzoate degradation: 1, 1
- Ascorbate and aldarate metabolism: 1, 1
- Biotin metabolism: 1, 3
- Miscellaneous: 1, 1
- Histidine metabolism: 1, 1
- Biosynthesis of siderophore group nonribosomal peptides: 1, 1
- Glyoxylate and dicarboxylate metabolism: 1, 1
- Oxidative phosphorylation: 1, 1
- Lipoate metabolism: 1, 2
- Others: 1, 2
- Sulfur metabolism: 1, 2
- Methane metabolism: 1, 0
- Unassigned: 1, 3